Nostoc-punctiforme (paromita98/RECONSTRUCTION-OF-GENOME-SCALE-METABOLIC-MODEL): guaiacol biosynthesis
Organism: Nostoc punctiforme
9 reactions.

reaction | equation | compartment | EC | gene rule | PMID
S-Adenosyl-L-methionine:catechol O-methyltransferase | Catechol + S-Adenosyl-L-methionine <=> H+ + S-Adenosyl-homocysteine + Guaiacol | cytosol | 2.1.1.6 | - | -
S-Adenosyl-L-methionine:catechol O-methyltransferase | S-Adenosyl-L-methionine + Arterenol <=> H+ + S-Adenosyl-homocysteine + L-Normetanephrine | cytosol | 2.1.1.6 | - | -
S-Adenosyl-L-methionine:catechol O-methyltransferase | S-Adenosyl-L-methionine + L-Adrenaline <=> H+ + S-Adenosyl-homocysteine + L-Metanephrine | cytosol | 2.1.1.6 | - | -
S-Adenosyl-L-methionine:catechol O-methyltransferase | S-Adenosyl-L-methionine + Homoprotocatechuate <=> H+ + S-Adenosyl-homocysteine + Homovanillate | cytosol | 2.1.1.6 | - | -
S-Adenosyl-L-methionine:catechol O-methyltransferase | S-Adenosyl-L-methionine + Dopamine <=> H+ + S-Adenosyl-homocysteine + 3-Methoxytyramine | cytosol | 2.1.1.6 | - | -
S-adenosyl-L-methionine:2-Hydroxyestrone O-methyltransferase | S-Adenosyl-L-methionine + 2-Hydroxyestrone <=> H+ + S-Adenosyl-homocysteine + 2-Methoxyestrone | cytosol | 2.1.1.6 | - | -
rxn03260 | S-Adenosyl-L-methionine + 2-OH-Estradiol <=> H+ + S-Adenosyl-homocysteine + 2-Methoxyestradiol-17beta | cytosol | 2.1.1.6 | - | -
S-Adenosyl-L-methionine:catechol O-methyltransferase | S-Adenosyl-L-methionine + 3,4-Dihydroxyphenylethyleneglycol <=> H+ + S-Adenosyl-homocysteine + 3-Methoxy-4-hydroxyphenylethyleneglycol | cytosol | 2.1.1.6 | - | -
S-Adenosyl-L-methionine:catechol O-methyltransferase | S-Adenosyl-L-methionine + Dihydroxymandelic acid <=> H+ + S-Adenosyl-homocysteine + Vanillylmandelic acid | cytosol | 2.1.1.6 | - | -